Vitamins and Cofactor Biosynthesis in an organism or community that the file does not name
Subsystem of SRR9274634.asm1 (Gibbons-Lab/2021_microbiome_course_data), a genome-scale metabolic model of an organism or community that the file does not name. It holds 5 reactions and 3 genes.
The model file names no subsystems; reactions are grouped by the subsystem or pathway that their identifiers have in BiGG, VMH, KEGG or MetaCyc, so a group may be only a fragment of its pathway.

1. Hydroxymethylpyrimidine kinase (CTP)
   4-Amino-5-hydroxymethyl-2-methylpyrimidine + CTP => 4-Amino-2-methyl-5-phosphomethylpyrimidine + CDP + H+  (cytosol)
   Genes: k141_317_5
   MetaNetX MNXR143165

2. Hydroxymethylpyrimidine kinase (UTP)
   4-Amino-5-hydroxymethyl-2-methylpyrimidine + UTP => 4-Amino-2-methyl-5-phosphomethylpyrimidine + H+ + UDP  (cytosol)
   Genes: k141_317_5
   MetaNetX MNXR143166

3. Hydroxymethylpyrimidine kinase (GTP)
   4-Amino-5-hydroxymethyl-2-methylpyrimidine + GTP => 4-Amino-2-methyl-5-phosphomethylpyrimidine + GDP + H+  (cytosol)
   Genes: k141_317_5
   MetaNetX MNXR143167

4. 5,10-methylenetetrahydrofolate reductase (FADH2), EC 1.7.99.5
   FADH2 + H+ + 5,10-Methylenetetrahydrofolate => 5-Methyltetrahydrofolate + FAD  (cytosol)
   Genes: k141_187_32
   MetaNetX MNXR101753

5. Phosphopantothenate-cysteine ligase, EC 6.3.2.5
   D-4'-Phosphopantothenate + CTP + L-Cysteine => N-((R)-4-Phosphopantothenoyl)-L-cysteine + CDP + H+ + Phosphate  (cytosol)
   Genes: k141_95_34
   MetaNetX MNXR103118

Genes: k141_317_5, k141_187_32, k141_95_34